Path2Models BMID000000140656: Cyanoamino acid metabolism
Organism: Clostridium difficile (strain 630)
9 reactions and 13 genes.
The model assigns no subsystems; reactions are grouped by the KEGG pathway of their KEGG reaction, so a group may be only a fragment of its pathway. Arrows are two-way because the pipeline did not curate directions.

1. 5,10-Methylenetetrahydrofolate:glycine hydroxymethyltransferase (MNXR2619_i), EC 2.1.2.1
   (6R)-5,10-methylenetetrahydrofolate + H2O + glycine ⇌ L-serine + (6S)-5,6,7,8-tetrahydrofolate  (intracellular)
   Genes: CD630_27260 or CD630_28340 or MetaCyc_GJFE_2955_MONOMER or MetaCyc_GJFE_3064_MONOMER
   KEGG R00945

2. alpha-Aminopropiononitrile aminohydrolase (MNXR35865_i), EC 3.5.5.1
   H(+) + 2 H2O + alpha-aminopropionitrile ⇌ NH4(+) + alanine  (intracellular)
   Genes: CD630_28420
   KEGG R03542

3. L-Asparagine amidohydrolase (MNXR842_i), EC 3.5.1.1, 3.5.1.38, 3.5.5.4
   NH4(+) + L-aspartate(1-) ⇌ L-asparagine zwitterion + H2O  (intracellular)
   Genes: CD630_25160 or CD630_03910 or CD630_16320
   KEGG R00485

4. L-aspartate:ammonia ligase (AMP-forming) (MNXR844_i), EC 6.3.1.1, 6.3.5.4
   H(+) + diphosphate(3-) + AMP + L-asparagine zwitterion ⇌ NH4(+) + ATP + L-aspartate(1-)  (intracellular)
   Genes: CD630_03910 or CD630_16320 or CD630_25160 or MetaCyc_GJFE_508_MONOMER or MetaCyc_GJFE_1808_MONOMER or MetaCyc_GJFE_2918_MONOMER
   KEGG R00483

5. gamma-Amino-gamma-cyanobutanoate aminohydrolase (MNXR59296_i), EC 3.5.5.1
   2 H2O + gamma-Amino-gamma-cyanobutanoate ⇌ NH4(+) + glutamate(1-)  (intracellular)
   Genes: CD630_28420
   KEGG R01887

6. (5-Glutamyl)-peptide:amino-acid 5-glutamyltransferase (MNXR41383_i), EC 2.3.2.2
   H2O + gamma-Glutamyl-beta-cyanoalanine ⇌ H(+) + 3-cyano-L-alaninate + L-glutamate  (intracellular)
   Genes: CD630_15340
   KEGG R03970

7. gamma-Glutamyl-beta-aminopropiononitrile amidohydrolase (MNXR59575_i), EC 2.3.2.2
   H2O + gamma-glutamyl-beta-aminopropiononitrile ⇌ β-aminopropionitrile + L-glutamate  (intracellular)
   Genes: CD630_15340
   KEGG R03971

8. RXN-5341.c (MNXR22682_i), EC 3.2.1.21
   H2O + linamarin ⇌ beta-D-glucose + 2-hydroxy-2-methylpropanenitrile  (intracellular)
   Genes: MetaCyc_GJFE_85_MONOMER
   KEGG R10040

9. RXN-9674.c (MNXR23958_i), EC 3.2.1.21
   beta-D-glucose + (2R)-2-hydroxy-2-methylbutanenitrile ⇌ lotaustralin + H2O  (intracellular)
   Genes: MetaCyc_GJFE_85_MONOMER
   KEGG R10039

Genes: CD630_25160, CD630_03910, CD630_16320, CD630_27260, CD630_28340, MetaCyc_GJFE_2955_MONOMER, MetaCyc_GJFE_3064_MONOMER, CD630_28420, CD630_15340, MetaCyc_GJFE_508_MONOMER, MetaCyc_GJFE_1808_MONOMER, MetaCyc_GJFE_2918_MONOMER, MetaCyc_GJFE_85_MONOMER